One subsystem of AGORA2 Klebsiella pneumoniae G5 2, a genome-scale metabolic model of Klebsiella pneumoniae G5 2, version 2.01: 76 reactions and 75 genes.
Reactions are grouped by the subsystem they have in other AGORA2 strains.

- 2,3-cyclic UMP(1-) + H2O -> 3-UMP(2-) + H+ in the cytoplasm. 2,3-Cyclic UMP 3-nucleotidohydrolase (EC 3.1.4.16), encoded by K689_RS0111945. MetaNetX MNXR34.
- 2,3-Cyclic CMP + H2O -> 3-cmp + H+ in the cytoplasm. 2,3-Cyclic CMP 3-nucleotidohydrolase (EC 3.1.4.16), encoded by K689_RS0111945. MetaNetX MNXR35.
- 2,3-Cyclic AMP + H2O -> 3-AMP(2-) + H+ in the cytoplasm. 2,3-Cyclic AMP 3-nucleotidohydrolase (EC 3.1.4.16), encoded by K689_RS0111945. MetaNetX MNXR36.
- 2,3-Cyclic GMP + H2O -> 3-GMP + H+ in the cytoplasm. 2,3-Cyclic GMP 3-nucleotidohydrolase (EC 3.1.4.16), encoded by K689_RS0111945. MetaNetX MNXR37.
- AMP + ATP <-> 2 ADP in the cytoplasm. Adenylate Kinase (EC 2.7.4.3), encoded by WP_002892184.1 or WP_004180132.1 or K689_RS0102240. Rhea 12976; KEGG R00127; MetaNetX MNXR95450.
- ATP -> 3,5-cyclic AMP(1-) + Diphosphate in the cytoplasm. Adenylate Cyclase (EC 4.6.1.1), encoded by K689_RS0108625 or K689_RS0125965 or WP_002883383.1 or K689_RS0108625 or K689_RS0125965 or WP_002883383.1. Rhea 15392; KEGG R00089; MetaNetX MNXR95444.
- 3,5-cyclic AMP(1-) + H2O -> AMP + H+ in the cytoplasm. 3, 5-Cyclic-Nucleotide Phosphodiesterase (EC 3.1.4.17, 3.1.4.53), encoded by K689_RS0108695 or K689_RS0100900. Rhea 25280; KEGG R00191; MetaNetX MNXR95886.
- ADPribose + H2O -> AMP + 2 H+ + alpha-D-Ribose 5-phosphate in the cytoplasm. ADPribose Diphosphatase (EC 3.6.1.13), encoded by WP_021440918.1 or K689_RS0108685. MetaNetX MNXR95480.
- AMP + H2O -> Adenine + alpha-D-Ribose 5-phosphate in the cytoplasm. AMP nucleosidase (EC 3.2.2.4), encoded by K689_RS0119805 or WP_004148975.1. MetaNetX MNXR68363.
- Adenine + H2O + H+ -> Hypoxanthine + Ammonium in the cytoplasm. adenine deaminase (EC 3.5.4.2), encoded by K689_RS0124780 or WP_019705227.1. Rhea 23691; KEGG R01244; MetaNetX MNXR95443.
- Adenosine + phosphate <-> Adenine + alpha-D-Ribose 1-phosphate in the cytoplasm. Purine-Nucleoside Phosphorylase (Adenosine) (EC 2.4.2.1), encoded by K689_RS0103870 or WP_002887789.1. Rhea 27645; KEGG R01561; MetaNetX MNXR103343.
- phosphate + xanthosine <-> alpha-D-Ribose 1-phosphate + Xanthine in the cytoplasm. Purine-Nucleoside Phosphorylase (Xanthosine) (EC 2.4.2.-, 2.4.2.1), encoded by K689_RS0103870 or WP_002887789.1. Rhea 27641; KEGG R02297; MetaNetX MNXR103349.
- P(1),P(4)-bis(5-adenosyl) tetraphosphate(4-) + H2O -> 2 ADP + 2 H+ in the cytoplasm. Ap4A hydrolase (EC 3.6.1.41), encoded by K689_RS0103540. MetaNetX MNXR734.
- H2O + adenosine 3,5-bismonophosphate(4-) -> AMP + phosphate in the cytoplasm. 3, 5-Bisphosphate Nucleotidase (EC 3.1.3.7, 3.1.3.97), encoded by K689_RS0111950. Rhea 10043; KEGG R00188; MetaNetX MNXR96321.
- 3,5-Cyclic nucleotide + H2O <-> Nucleoside 5-phosphate in the cytoplasm. 3,5-Cyclic-nucleotide 5-nucleotidohydrolase, encoded by K689_RS0100900 or K689_RS0108695.
- ATP + Cytidine -> ADP + CMP + H+ in the cytoplasm. ATPcytidine 5-Phosphotransferase (EC 2.7.1.213, 2.7.1.48), encoded by K689_RS0124595 or WP_002912442.1 or WP_004181132.1 or K689_RS0114955. Rhea 24677; KEGG R00513; MetaNetX MNXR97041.
- Cytidine + GTP -> CMP + GDP + H+ in the cytoplasm. cytidine kinase (GTP) (EC 2.7.1.213, 2.7.1.48), encoded by K689_RS0124595 or WP_002912442.1 or K689_RS0114955 or WP_004181132.1. Rhea 28165; KEGG R00517; MetaNetX MNXR97042.
- ATP + CMP <-> ADP + CDP in the cytoplasm. Cytidylate Kinase (CMP) (EC 2.7.4.14, 2.7.4.25), encoded by WP_002898160.1 or K689_RS0117225. Rhea 11603; KEGG R00512; MetaNetX MNXR97047.
- ATP + CDP <-> ADP + CTP in the cytoplasm. Nucleoside-Diphosphate Kinase (ATP:CDP) (EC 2.7.4.6), encoded by K689_RS0113335 or WP_004144312.1. Rhea 25240; KEGG R00570; MetaNetX MNXR101936.
- CTP + H2O + H+ -> Ammonium + UTP in the cytoplasm. dCTP deaminase (EC 3.5.4.13), encoded by K689_RS0124590 or WP_004151145.1. MetaNetX MNXR82167.
- ATP + Ammonium + UTP -> ADP + CTP + 2 H+ + phosphate in the cytoplasm. CTP Synthase (NH3) (EC 6.3.4.2), encoded by K689_RS0126390 or K689_RS0106860 or K689_RS0108030 or WP_004144895.1. Rhea 16600; KEGG R00571; MetaNetX MNXR96944.
- CTP + Reduced thioredoxin -> dCTP + H2O + Oxidized thioredoxin in the cytoplasm. ribonucleoside-triphosphate reductase (CTP) (EC 1.17.4.2), encoded by K689_RS0112150. KEGG R02022; MetaNetX MNXR104076.
- dCTP + H2O + H+ -> dUTP + Ammonium in the cytoplasm. dCTP deaminase (EC 3.5.4.13), encoded by WP_004151145.1 or K689_RS0124590. Rhea 22683; KEGG R02325; MetaNetX MNXR97201.
- ATP + dUDP <-> ADP + dUTP in the cytoplasm. Nucleoside-Diphosphate Kinase (ATP:dUDP) (EC 2.7.4.6), encoded by K689_RS0113335 or WP_004144312.1. Rhea 28585; KEGG R02331; MetaNetX MNXR101938.
- ATP + dCDP <-> ADP + dCTP in the cytoplasm. Nucleoside-Diphosphate Kinase (ATP:dCDP) (EC 2.7.4.6), encoded by K689_RS0113335 or WP_004144312.1. Rhea 27681; KEGG R02326; MetaNetX MNXR101939.
- Cytidine + UTP -> CMP + H+ + UDP in the cytoplasm. UTPcytidine 5-phosphotransferase (EC 2.7.1.48), encoded by K689_RS0124595 or WP_002912442.1 or K689_RS0114955 or WP_004181132.1. MetaNetX MNXR73672.
- ATP + UDP <-> ADP + UTP in the cytoplasm. Nucleoside-Diphosphate Kinase (ATP:UDP) (EC 2.7.4.6), encoded by K689_RS0113335 or WP_004144312.1. Rhea 25101; KEGG R00156; MetaNetX MNXR101935.
- Reduced thioredoxin + UTP -> dUTP + H2O + Oxidized thioredoxin in the cytoplasm. ribonucleoside-triphosphate reductase (UTP) (EC 1.17.4.2), encoded by K689_RS0112150. KEGG R02023; MetaNetX MNXR104079.
- CDP + Reduced thioredoxin -> dCDP + H2O + Oxidized thioredoxin in the cytoplasm. Ribonucleoside-Diphosphate Reductase (CDP) (EC 1.17.4.1), encoded by K689_RS0125230 or (K689_RS0116335 and K689_RS0116340 and K689_RS0116330) or K689_RS0125225. KEGG R02024; MetaNetX MNXR104064.
- ATP + dCMP <-> ADP + dCDP in the cytoplasm. Cytidylate Kinase (dCMP) (EC 2.7.4.13, 2.7.4.14, 2.7.4.25), encoded by WP_002898160.1 or K689_RS0117225. Rhea 25097; KEGG R01665; MetaNetX MNXR97053.
- ATP + dGMP <-> ADP + dGDP in the cytoplasm. Deoxyguanylate Kinase (dGMP:ATP) (EC 2.7.4.12, 2.7.4.13, 2.7.4.8), encoded by WP_002922664.1 or K689_RS0116970 or K689_RS0123425 or K689_RS0123425 or K689_RS0116970 or WP_002922664.1. Rhea 12700; KEGG R02090; MetaNetX MNXR97320.
- ATP + dGDP <-> ADP + dGTP in the cytoplasm. Nucleoside-Diphosphate Kinase (ATP:dGDP) (EC 2.7.4.6), encoded by K689_RS0113335 or WP_004144312.1. Rhea 27693; KEGG R01857; MetaNetX MNXR96118.
- dGTP + H2O -> Deoxyguanosine + triphosphate(5-) in the cytoplasm. Nucleoside triphosphate tripolyhydrolase (EC 3.1.5.1), encoded by WP_004145871.1. MetaNetX MNXR69563.
- AMP + triphosphate(5-) <-> ADP + Diphosphate in the cytoplasm. adenylate kinase (Inorganic triphosphate) (EC 2.7.4.3), encoded by K689_RS0102240 or WP_004180132.1 or WP_002892184.1. MetaNetX MNXR480.
- ATP + Deoxyuridine -> ADP + dUMP + H+ in the cytoplasm. Deoxyuridine Kinase (ATP:Deoxyuridine) (EC 2.7.1.145, 2.7.1.21), encoded by WP_002910100.1 or K689_RS0109225 or WP_002915158.1. Rhea 28209; KEGG R02099; MetaNetX MNXR97817.
- dUMP + 5,10-Methylenetetrahydrofolate -> 7,8-Dihydrofolate + dTMP in the cytoplasm. Thymidylate Synthase (EC 2.1.1.45), encoded by WP_002915933.1 or K689_RS0117975. KEGG R02101; MetaNetX MNXR104889.
- ATP + dTMP -> ADP + dTDP in the cytoplasm. DTMP Kinase (EC 2.7.4.12, 2.7.4.13, 2.7.4.9), encoded by WP_002900674.1 or K689_RS0108965. Rhea 13520; KEGG R02094; MetaNetX MNXR97804.
- ATP + dTDP <-> ADP + dTTP in the cytoplasm. Nucleoside-Diphosphate Kinase (ATP:dTDP) (EC 2.7.4.6), encoded by K689_RS0113335 or WP_004144312.1. Rhea 27685; KEGG R02093; MetaNetX MNXR101937.
- ATP + dUMP <-> ADP + dUDP in the cytoplasm. ATP:dUMP Phosphotransferase (EC 3.2.1.18), encoded by K689_RS0116970 or K689_RS0123425 or WP_002922664.1. MetaNetX MNXR70065.
- Deoxyuridine + phosphate <-> 2-Deoxy-D-ribose 1-phosphate + uracil in the cytoplasm. Deoxyuridine Phosphorylase (EC 2.4.2.1, 2.4.2.2, 2.4.2.3, 2.4.2.4), encoded by K689_RS0103870 or WP_002887789.1. Rhea 22827; KEGG R02484; MetaNetX MNXR97818.
- Guanosine 3-diphosphate 5-triphosphate + H2O -> H+ + phosphate + Guanosine 3,5-bis(diphosphate) in the cytoplasm. guanosine-5-triphosphate,3-diphosphate diphosphatase (EC 3.6.1.40), encoded by K689_RS0125830 or WP_032430281.1. MetaNetX MNXR69191.
- H2O + Guanosine 3,5-bis(diphosphate) -> GDP + Diphosphate in the cytoplasm. guanosine-3,5-bis(diphosphate) 3-diphosphatase (EC 3.1.7.2), encoded by K689_RS0123415 or K689_RS0126400. MetaNetX MNXR69771.
- H2O + Inosine -> Hypoxanthine + D-ribose in the cytoplasm. Inosine hydrolase (EC 3.2.2.8), encoded by K689_RS0103660 or K689_RS0104450 or WP_004173907.1. MetaNetX MNXR69281.
- ATP + GDP <-> ADP + GTP in the cytoplasm. Nucleoside-Diphosphate Kinase (ATP:GDP) (EC 2.7.4.6), encoded by K689_RS0113335 or WP_004144312.1. Rhea 27689; KEGG R00330; MetaNetX MNXR96119.
- ATP + dIDP <-> ADP + dITP(4-) in the cytoplasm. Nucleoside-Diphosphate Kinase (ATP:DIDP) (EC 2.7.4.6), encoded by WP_004144312.1. Rhea 30942; KEGG R03530; MetaNetX MNXR101934.
- ATP + Nucleoside phosphate <-> ADP + Nucleoside diphosphate in the cytoplasm. ATP:nucleoside-phosphate phosphotransferase, encoded by WP_002922664.1 or K689_RS0123425 or K689_RS0116970.
- dAMP(2-) + H2O -> 2-deoxyadenosine + phosphate in the cytoplasm. 5-Nucleotidase (dAMP) (EC 3.1.3.5, 3.1.3.89), encoded by K689_RS0102275 or WP_032428457.1 or K689_RS0112665. Rhea 29374; KEGG R02088; MetaNetX MNXR102036.
- 2-deoxyadenosine + H2O + H+ -> Deoxyinosine + Ammonium in the cytoplasm. Deoxyadenosine Deaminase (EC 3.5.4.4), encoded by K689_RS0104705 or WP_038806590.1. Rhea 28193; KEGG R02556; MetaNetX MNXR97076.
- AMP + H2O -> Adenosine + phosphate in the cytoplasm. 5-Nucleotidase (AMP) (EC 3.1.3.5), encoded by WP_032428457.1 or K689_RS0102275 or K689_RS0112665. Rhea 29378; KEGG R00183; MetaNetX MNXR102037.
- Adenosine + ATP -> ADP + AMP + H+ in the cytoplasm. Adenosine Kinase (EC 2.7.1.20, 2.7.1.74), encoded by WP_002888649.1 or K689_RS0103220. Rhea 20827; KEGG R00185; MetaNetX MNXR95456.
- dGMP + H2O -> Deoxyguanosine + phosphate in the cytoplasm. 5-Nucleotidase (dGMP) (EC 3.1.3.5, 3.1.3.89), encoded by K689_RS0112665 or K689_RS0102275 or WP_032428457.1. Rhea 29382; KEGG R01968; MetaNetX MNXR102038.
- 3,5-cyclic GMP(1-) + H2O -> GMP + H+ in the cytoplasm. 3, 5-Cyclic-Nucleotide Phosphodiesterase (EC 3.1.4.17, 3.1.4.35), encoded by K689_RS0100900 or K689_RS0108695. Rhea 16960; KEGG R01234; MetaNetX MNXR100078.
- ATP + GMP <-> ADP + GDP in the cytoplasm. Guanylate Kinase (GMP:ATP) (EC 2.7.4.8), encoded by K689_RS0116970 or K689_RS0123425 or WP_002922664.1 or K689_RS0116970 or K689_RS0123425 or WP_002922664.1. Rhea 20783; KEGG R00332; MetaNetX MNXR100144.
- dATP + GMP <-> dADP + GDP in the cytoplasm. guanylate kinase (GMPdATP) (EC 2.7.4.8), encoded by WP_002922664.1 or K689_RS0116970 or K689_RS0123425. MetaNetX MNXR69139.
- ATP + dADP <-> ADP + dATP in the cytoplasm. Nucleoside-Diphosphate Kinase (ATP:dADP) (EC 2.7.4.6), encoded by K689_RS0113335 or WP_004144312.1. Rhea 27677; KEGG R01137; MetaNetX MNXR101940.
- ATP + dAMP(2-) <-> ADP + dADP in the cytoplasm. ATP:AMP Phosphotransferase Ec:2.7.4.11, encoded by K689_RS0102240 or WP_002892184.1 or WP_004180132.1. MetaNetX MNXR68634.
- GMP + 2 H+ + NADPH -> IMP + NADP+ + Ammonium in the cytoplasm. GMP Reductase (EC 1.7.1.7), encoded by K689_RS0103210. Rhea 17188; KEGG R01134; MetaNetX MNXR100382.
- L-aspartate + GTP + IMP -> N6-(1,2-Dicarboxyethyl)-AMP + GDP + 2 H+ + phosphate in the cytoplasm. Adenylosuccinate Synthase (EC 6.3.4.4), encoded by WP_002885665.1 or K689_RS0111795. Rhea 15756; KEGG R01135; MetaNetX MNXR95495.
- H2O + IMP + NAD+ -> H+ + NADH + Xanthosine 5-phosphate in the cytoplasm. IMP Dehydrogenase (EC 1.1.1.205), encoded by K689_RS0113415 or WP_004151980.1. Rhea 11711; KEGG R01130; MetaNetX MNXR100830.
- H2O + Xanthosine 5-phosphate -> phosphate + xanthosine in the cytoplasm. 5-Nucleotidase (XMP) (EC 3.1.3.5), encoded by K689_RS0112665 or K689_RS0102275 or WP_032428457.1. Rhea 28533; KEGG R02719; MetaNetX MNXR102029.
- H2O + xanthosine -> D-ribose + Xanthine in the cytoplasm. Xanthosine hydrolase (EC 3.2.2.8), encoded by K689_RS0104450 or K689_RS0103660. MetaNetX MNXR70077.
- Guanosine + H2O + H+ <-> Ammonium + xanthosine in the cytoplasm. Guanosine Aminohydrolase (EC 3.5.4.15), encoded by K689_RS0115080. KEGG R02145; MetaNetX MNXR105466.
- GMP + H2O -> Guanosine + phosphate in the cytoplasm. 5-Nucleotidase (GMP) (EC 3.1.3.5), encoded by K689_RS0112665 or K689_RS0102275 or WP_032428457.1. Rhea 27717; KEGG R01227; MetaNetX MNXR100381.
- Guanosine + H2O -> Guanine + D-ribose in the cytoplasm. Guanosine ribohydrolase (EC 3.2.2.1), encoded by K689_RS0103660 or K689_RS0104450. MetaNetX MNXR69180.
- ATP + Guanosine -> ADP + GMP + H+ in the cytoplasm. guanosine kinase (EC 2.7.1.73), encoded by K689_RS0102250. MetaNetX MNXR2817.
- ADP + Reduced thioredoxin -> dADP + H2O + Oxidized thioredoxin in the cytoplasm. Ribonucleoside-Diphosphate Reductase (ADP) (EC 1.17.4.1), encoded by K689_RS0125230 or (K689_RS0116335 and K689_RS0116340 and K689_RS0116330) or K689_RS0125225. KEGG R02017; MetaNetX MNXR104060.
- GDP + Reduced thioredoxin -> dGDP + H2O + Oxidized thioredoxin in the cytoplasm. Ribonucleoside-Diphosphate Reductase (GDP) (EC 1.17.4.1), encoded by K689_RS0125230 or (K689_RS0116330 and K689_RS0116340 and K689_RS0116335) or K689_RS0125225. KEGG R02019; MetaNetX MNXR104062.
- Reduced thioredoxin + UDP -> dUDP + H2O + Oxidized thioredoxin in the cytoplasm. Ribonucleoside-Diphosphate Reductase (UDP) (EC 1.17.4.1), encoded by K689_RS0125230 or (K689_RS0116335 and K689_RS0116340 and K689_RS0116330) or K689_RS0125225. KEGG R02018; MetaNetX MNXR104066.
- ATP + Reduced thioredoxin -> dATP + H2O + Oxidized thioredoxin in the cytoplasm. ribonucleoside-triphosphate reductase (ATP) (EC 1.17.4.2), encoded by K689_RS0112150. KEGG R02014; MetaNetX MNXR104070.
- GTP + Reduced thioredoxin -> dGTP + H2O + Oxidized thioredoxin in the cytoplasm. ribonucleoside-triphosphate reductase (GTP) (EC 1.17.4.2), encoded by K689_RS0112150. KEGG R02020; MetaNetX MNXR104073.
- ATP + H+ + sulfate -> 5-adenylyl sulfate(2-) + Diphosphate in the cytoplasm. Sulfate Adenylyltransferase (EC 2.7.7.4), encoded by K689_RS0126330 or WP_002915160.1 or K689_RS0126325. KEGG R00529; MetaNetX MNXR104240.
- 5-adenylyl sulfate(2-) + ATP -> ADP + H+ + Phosphoadenosine phosphosulfate in the cytoplasm. Adenylyl-Sulfate Kinase (EC 2.7.1.25), encoded by K689_RS0126320. Rhea 24155; KEGG R00509; MetaNetX MNXR95159.
- ATP + Thymidine -> ADP + dTMP + H+ in the cytoplasm. Thymidine Kinase (ATP:Thymidine) (EC 2.7.1.145, 2.7.1.21), encoded by WP_002910100.1 or K689_RS0109225 or WP_002915158.1. KEGG R01567; MetaNetX MNXR104885.
- ATP + UMP <-> ADP + UDP in the cytoplasm. UMP Kinase (EC 2.7.4.14, 2.7.4.22, 2.7.4.4), encoded by K689_RS0102240 or WP_002892184.1 or WP_004180132.1 or K689_RS0116970 or K689_RS0123425 or WP_002922664.1. KEGG R00158; MetaNetX MNXR105118.
- Cytidine + ITP(3-) -> CMP + H+ + IDP(3-) in the cytoplasm. ITPcytidine 5-phosphotransferase (EC 2.7.4.14), encoded by K689_RS0117225 or WP_002898160.1 or WP_004181132.1 or K689_RS0114955. MetaNetX MNXR73711.
- ATP + IDP(3-) <-> ADP + ITP(3-) in the cytoplasm. Nucleoside-Diphosphate Kinase (ATP:IDP) (EC 2.7.4.6), encoded by K689_RS0113335 or WP_004144312.1. Rhea 30350; KEGG R00722; MetaNetX MNXR101941.

Subsystem: Nucleotide interconversion